AGORA2 Streptococcus pneumoniae GA47360: Nucleotide interconversion
Organism: Streptococcus pneumoniae GA47360
53 reactions and 24 genes.

- AMP + ATP ⇌ 2 ADP in the cytosol. Adenylate Kinase (EC 2.7.4.3), encoded by 760833.3.216_17.peg.
- AMP + triphosphate(5-) ⇌ ADP + Diphosphate in the cytosol. adenylate kinase (Inorganic triphosphate) (EC 2.7.4.3), encoded by SPAR92_RS04445.
- AMP + GTP ⇌ ADP + GDP in the cytosol. Adentylate Kinase (GTP) (EC 2.7.4.10, 2.7.4.4), encoded by 760833.3.216_17.peg.
- ATP → 3,5-cyclic AMP(1-) + Diphosphate in the cytosol. Adenylate Cyclase (EC 4.6.1.1), encoded by SPAR92_RS08500 or SPAR92_RS08500.
- ADPribose + H2O → AMP + 2 H+ + alpha-D-Ribose 5-phosphate in the cytosol. ADPribose Diphosphatase (EC 3.6.1.13), encoded by SPAR92_RS07995.
- H2O + adenosine 3,5-bismonophosphate(4-) → AMP + phosphate in the cytosol. 3, 5-Bisphosphate Nucleotidase (EC 3.1.3.7, 3.1.3.97), no gene assigned.
- ATP + Cytidine → ADP + CMP + H+ in the cytosol. ATPcytidine 5-Phosphotransferase (EC 2.7.1.213, 2.7.1.48), encoded by SPAR92_RS09000.
- Cytidine + GTP → CMP + GDP + H+ in the cytosol. cytidine kinase (GTP) (EC 2.7.1.213, 2.7.1.48), encoded by SPAR92_RS09000.
- ATP + CMP ⇌ ADP + CDP in the cytosol. Cytidylate Kinase (CMP) (EC 2.7.4.14, 2.7.4.25), encoded by SPAR92_RS10785.
- AMP + CTP ⇌ ADP + CDP in the cytosol. adenylate kinase (CTP), encoded by 760833.3.216_17.peg.
- ATP + CDP ⇌ ADP + CTP in the cytosol. Nucleoside-Diphosphate Kinase (ATP:CDP) (EC 2.7.4.6), encoded by SPAR92_RS12590.
- CTP + Reduced thioredoxin → dCTP + H2O + Oxidized thioredoxin in the cytosol. ribonucleoside-triphosphate reductase (CTP) (EC 1.17.4.2), encoded by SPAR92_RS04310.
- AMP + dCTP ⇌ ADP + dCDP in the cytosol. adenylate kinase (dCTP), encoded by 760833.3.216_17.peg.
- ATP + dCMP ⇌ ADP + dCDP in the cytosol. Cytidylate Kinase (dCMP) (EC 2.7.4.13, 2.7.4.14, 2.7.4.25), encoded by SPAR92_RS10785.
- ATP + dCDP ⇌ ADP + dCTP in the cytosol. Nucleoside-Diphosphate Kinase (ATP:dCDP) (EC 2.7.4.6), encoded by SPAR92_RS12590.
- CDP + Reduced thioredoxin → dCDP + H2O + Oxidized thioredoxin in the cytosol. Ribonucleoside-Diphosphate Reductase (CDP) (EC 1.17.4.1), encoded by SPAR92_RS08880 and SPAR92_RS08875 and SPAR92_RS04140.
- ATP + dGMP ⇌ ADP + dGDP in the cytosol. Deoxyguanylate Kinase (dGMP:ATP) (EC 2.7.4.12, 2.7.4.13, 2.7.4.8), encoded by SPAR92_RS11395.
- AMP + dGTP ⇌ ADP + dGDP in the cytosol. adenylate kinase (dGTP), encoded by 760833.3.216_17.peg.
- ATP + dGDP ⇌ ADP + dGTP in the cytosol. Nucleoside-Diphosphate Kinase (ATP:dGDP) (EC 2.7.4.6), encoded by SPAR92_RS12590.
- ATP + Deoxyuridine → ADP + dUMP + H+ in the cytosol. Deoxyuridine Kinase (ATP:Deoxyuridine) (EC 2.7.1.145, 2.7.1.21), encoded by SPAR92_RS08155.
- dUMP + 5,10-Methylenetetrahydrofolate → 7,8-Dihydrofolate + dTMP in the cytosol. Thymidylate Synthase (EC 2.1.1.45), encoded by 760833.3.650_20.peg.
- ATP + dTMP → ADP + dTDP in the cytosol. DTMP Kinase (EC 2.7.4.12, 2.7.4.13, 2.7.4.9), encoded by SPAR92_RS07735.
- AMP + dTTP ⇌ ADP + dTDP in the cytosol. adenylate kinase (dTTP), encoded by 760833.3.216_17.peg.
- ATP + dTDP ⇌ ADP + dTTP in the cytosol. Nucleoside-Diphosphate Kinase (ATP:dTDP) (EC 2.7.4.6), encoded by SPAR92_RS12590.
- Deoxyuridine + phosphate ⇌ 2-Deoxy-D-ribose 1-phosphate + uracil in the cytosol. Deoxyuridine Phosphorylase (EC 2.4.2.1, 2.4.2.2, 2.4.2.3, 2.4.2.4), encoded by (SPAR92_RS07175 or SPAR92_RS07190) or SPAR92_RS07240.
- ATP + GDP ⇌ ADP + GTP in the cytosol. Nucleoside-Diphosphate Kinase (ATP:GDP) (EC 2.7.4.6), encoded by SPAR92_RS12590.
- ATP + UDP ⇌ ADP + UTP in the cytosol. Nucleoside-Diphosphate Kinase (ATP:UDP) (EC 2.7.4.6), encoded by 760833.3.1910_16.peg.
- ATP + Ammonium + UTP → ADP + CTP + 2 H+ + phosphate in the cytosol. CTP Synthase (NH3) (EC 6.3.4.2), encoded by SPAR92_RS05665.
- Cytidine + UTP → CMP + H+ + UDP in the cytosol. UTPcytidine 5-phosphotransferase (EC 2.7.1.48), encoded by SPAR92_RS09000.
- Reduced thioredoxin + UTP → dUTP + H2O + Oxidized thioredoxin in the cytosol. ribonucleoside-triphosphate reductase (UTP) (EC 1.17.4.2), encoded by SPAR92_RS04310.
- AMP + dUTP ⇌ ADP + dUDP in the cytosol. adenylate kinase (dUTP), encoded by 760833.3.216_17.peg.
- ATP + dUDP ⇌ ADP + dUTP in the cytosol. Nucleoside-Diphosphate Kinase (ATP:dUDP) (EC 2.7.4.6), encoded by SPAR92_RS12590.
- AMP + UTP ⇌ ADP + UDP in the cytosol. Uridine triphosphate:AMP phosphotransferase (EC 2.7.4.10), encoded by 760833.3.216_17.peg.
- Adenosine + phosphate ⇌ Adenine + alpha-D-Ribose 1-phosphate in the cytosol. Purine-Nucleoside Phosphorylase (Adenosine) (EC 2.4.2.1), encoded by SPAR92_RS07175 or SPAR92_RS07190.
- phosphate + xanthosine ⇌ alpha-D-Ribose 1-phosphate + Xanthine in the cytosol. Purine-Nucleoside Phosphorylase (Xanthosine) (EC 2.4.2.-, 2.4.2.1), encoded by SPAR92_RS07175 or SPAR92_RS07190.
- ADP + Reduced thioredoxin → dADP + H2O + Oxidized thioredoxin in the cytosol. Ribonucleoside-Diphosphate Reductase (ADP) (EC 1.17.4.1), encoded by SPAR92_RS04140 and SPAR92_RS08875 and SPAR92_RS08880.
- AMP + dATP ⇌ ADP + dADP in the cytosol. adenylate kinase (dATP), encoded by 760833.3.216_17.peg.
- dATP + GMP ⇌ dADP + GDP in the cytosol. guanylate kinase (GMPdATP) (EC 2.7.4.8), encoded by SPAR92_RS11395.
- ATP + dADP ⇌ ADP + dATP in the cytosol. Nucleoside-Diphosphate Kinase (ATP:dADP) (EC 2.7.4.6), encoded by SPAR92_RS12590.
- ATP + dAMP(2-) ⇌ ADP + dADP in the cytosol. ATP:AMP Phosphotransferase Ec:2.7.4.11, encoded by SPAR92_RS04445.
- GDP + Reduced thioredoxin → dGDP + H2O + Oxidized thioredoxin in the cytosol. Ribonucleoside-Diphosphate Reductase (GDP) (EC 1.17.4.1), encoded by SPAR92_RS08880 and SPAR92_RS08875 and SPAR92_RS04140.
- Reduced thioredoxin + UDP → dUDP + H2O + Oxidized thioredoxin in the cytosol. Ribonucleoside-Diphosphate Reductase (UDP) (EC 1.17.4.1), encoded by SPAR92_RS08875 and SPAR92_RS08880 and SPAR92_RS04140.
- ATP + Reduced thioredoxin → dATP + H2O + Oxidized thioredoxin in the cytosol. ribonucleoside-triphosphate reductase (ATP) (EC 1.17.4.2), encoded by SPAR92_RS04310.
- GTP + Reduced thioredoxin → dGTP + H2O + Oxidized thioredoxin in the cytosol. ribonucleoside-triphosphate reductase (GTP) (EC 1.17.4.2), encoded by SPAR92_RS04310.
- ATP + Thymidine → ADP + dTMP + H+ in the cytosol. Thymidine Kinase (ATP:Thymidine) (EC 2.7.1.145, 2.7.1.21), encoded by SPAR92_RS08155.
- ATP + UMP → ADP + UDP in the cytosol. uridylate kinase (UMP) (EC 2.7.4.22), no gene assigned.
- L-aspartate + GTP + IMP → N6-(1,2-Dicarboxyethyl)-AMP + GDP + 2 H+ + phosphate in the cytosol. Adenylosuccinate Synthase (EC 6.3.4.4), encoded by 760833.3.9.peg.
- Cytidine + ITP(3-) → CMP + H+ + IDP(3-) in the cytosol. ITPcytidine 5-phosphotransferase (EC 2.7.4.14), encoded by SPAR92_RS10785.
- ATP + IDP(3-) ⇌ ADP + ITP(3-) in the cytosol. Nucleoside-Diphosphate Kinase (ATP:IDP) (EC 2.7.4.6), encoded by SPAR92_RS12590.
- ATP + GMP ⇌ ADP + GDP in the cytosol. Guanylate Kinase (GMP:ATP) (EC 2.7.4.8), encoded by SPAR92_RS11395.
- GMP + 2 H+ + NADPH → IMP + NADP+ + Ammonium in the cytosol. GMP Reductase (EC 1.7.1.7), encoded by 760833.3.1224.peg.
- H2O + IMP + NAD+ → H+ + NADH + Xanthosine 5-phosphate in the cytosol. IMP Dehydrogenase (EC 1.1.1.205), encoded by 760833.3.1402_21.peg.
- ATP + L-glutamine + H2O + Xanthosine 5-phosphate → AMP + L-glutamate + GMP + 2 H+ + Diphosphate in the cytosol. GMP Synthase (EC 6.3.5.2), encoded by 760833.3.2194_17.peg.